One subsystem of Gut microbiome atlas model msp_0329, a genome-scale metabolic model of Clostridium butyricum (metagenomic species pangenome msp_0329): 18 reactions.
The model file names no subsystems; reactions are grouped by the subsystem or pathway that their identifiers have in BiGG, VMH, KEGG or MetaCyc, so a group may be only a fragment of its pathway.

1. 5,6,7,8-Tetrahydrofolate:NAD+ oxidoreductase, EC 1.5.1.3
   NADH + H+ + Dihydrofolate → NAD + Tetrahydrofolate  (cytosol)

2. Formate:tetrahydrofolate ligase (ADP-forming), EC 3.5.4.9, 6.3.4.3
   ATP + Formate + Tetrahydrofolate → ADP + Phosphate + 10-Formyltetrahydrofolate  (cytosol)

3. 10-formyltetrahydrofolate:NADP+ oxidoreductase, EC 1.5.1.6
   H2O + NADP + 10-Formyltetrahydrofolate → NADPH + CO2 + H+ + Tetrahydrofolate  (cytosol)

4. dihydrofolate reductase, EC 1.5.1.3
   2 NADP + Tetrahydrofolate → 2 NADPH + 2 H+ + Folate  (cytosol)

5. 5,6,7,8-Tetrahydrofolate:NAD+ oxidoreductase, EC 1.5.1.3
   2 NAD + Tetrahydrofolate ⇌ 2 NADH + 2 H+ + Folate  (cytosol)

6. 5,10-Methenyltetrahydrofolate 5-hydrolase(decyclizing), EC 3.5.4.9, 6.3.4.3
   H2O + 5-10-Methenyltetrahydrofolate ⇌ H+ + 10-Formyltetrahydrofolate  (cytosol)

7. 10-Formyltetrahydrofolate:L-methionyl-tRNA N-formyltransferase, EC 2.1.2.9
   10-Formyltetrahydrofolate + L-Methionyl-tRNA → H+ + Tetrahydrofolate + N-Formylmethionyl-tRNA  (cytosol)

8. 5,6,7,8-Tetrahydrofolate:NADP+ oxidoreductase, EC 1.5.1.3
   NADPH + H+ + Dihydrofolate → NADP + Tetrahydrofolate  (cytosol)

9. 5,10-methylenetetrahydrofolate:NADP+ oxidoreductase, EC 1.5.1.5
   NADP + 5-10-Methylenetetrahydrofolate ⇌ NADPH + 5-10-Methenyltetrahydrofolate  (cytosol)

10. S-Aminomethyldihydrolipoylprotein:(6S)-tetrahydrofolate, EC 2.1.2.10
   H2O + 5-10-Methenyltetrahydrofolate ⇌ H+ + 5-Formyltetrahydrofolate  (cytosol)

11. 5-Formyltetrahydrofolate cyclo-ligase (ADP-forming), EC 6.3.3.2
   ATP + 5-Formyltetrahydrofolate → ADP + Phosphate + 5-10-Methenyltetrahydrofolate  (cytosol)

12. rxn03005, EC 2.1.2.2
   H2O + 5-10-Methenyltetrahydrofolate + GAR → 2 H+ + Tetrahydrofolate + N-Formyl-GAR  (cytosol)

13. 5-Formyltetrahydrofolate:L-glutamate N-formiminotransferase, EC 2.1.2.5
   L-Glutamate + 5-Formyltetrahydrofolate → H+ + Tetrahydrofolate + N-Formyl-L-glutamate  (cytosol)

14. 5-methyltetrahydrofolate:NADP+ oxidoreductase, EC 1.5.1.20, 1.7.99.5
   NADPH + H+ + 5-10-Methylenetetrahydrofolate → NADP + 5-Methyltetrahydrofolate  (cytosol)

15. Dihydrofolate:NAD+ oxidoreductase, EC 1.5.1.3
   NAD + Dihydrofolate → NADH + H+ + Folate  (cytosol)

16. Dihydrofolate:NADP+ oxidoreductase, EC 1.5.1.3
   NADP + Dihydrofolate → NADPH + H+ + Folate  (cytosol)

17. 5-Formiminotetrahydrofolate ammonia-lyase (cyclizing), EC 4.3.1.4
   2 H+ + 5-Formiminotetrahydrofolate → NH3 + 5-10-Methenyltetrahydrofolate  (cytosol)

18. 5-methyltetrahydrofolate:NAD+ oxidoreductase, EC 1.5.1.20
   NADH + H+ + 5-10-Methylenetetrahydrofolate → NAD + 5-Methyltetrahydrofolate  (cytosol)

Subsystem: One carbon pool by folate